One subsystem of AGORA2 Parabacteroides merdae CL09T00C40, a genome-scale metabolic model of Parabacteroides merdae CL09T00C40, version 2.01: 3 reactions and 2 genes.
Reactions are grouped by the subsystem they have in other AGORA2 strains.

1. Guanine Phosphoribosyltransferase, EC 2.4.2.22, 2.4.2.7, 2.4.2.8
   Guanine + 5-Phospho-alpha-D-ribose 1-diphosphate -> GMP + Diphosphate  (cytoplasm)
   Genes: HMPREF1078_RS15465
   Rhea 25427; KEGG R01229; MetaNetX MNXR100409

2. Hypoxanthine Phosphoribosyltransferase (Hypoxanthine), EC 2.4.2.8
   Hypoxanthine + 5-Phospho-alpha-D-ribose 1-diphosphate -> IMP + Diphosphate  (cytoplasm)
   Genes: HMPREF1078_RS15465
   Rhea 17976; KEGG R01132; MetaNetX MNXR100752

3. uracil phosphoribosyltransferase, EC 2.4.2.9
   5-Phospho-alpha-D-ribose 1-diphosphate + uracil -> Diphosphate + UMP  (cytoplasm)
   Genes: HMPREF1078_RS00655 and unknown gene
   KEGG R00966; MetaNetX MNXR105142

Subsystem: Nucleotide salvage pathway